KBase model GCF_001046955.1: Pyruvate metabolism
Organism: Marinovum algicola DG 898
8 reactions and 14 genes.
The model file names no subsystems; reactions are grouped by the subsystem or pathway that their identifiers have in BiGG, VMH, KEGG or MetaCyc, so a group may be only a fragment of its pathway.

1. (S)-lactaldehyde:NAD+ oxidoreductase (rxn01053_c0), EC 1.2.1.-, 1.2.1.21, 1.2.1.22
   H2O + NAD + L-Lactaldehyde <=> NADH + 2 H+ + L-Lactate  (cytosol)
   Genes: MALG_RS22520

2. (S)-Lactate:ferricytochrome-c 2-oxidoreductase (rxn00145_c0), EC 1.1.2.3
   2 Cytochrome c3+ + L-Lactate <=> Pyruvate + 2 H+ + 2 Cytochrome c2+  (cytosol)
   Genes: MALG_RS19465 and MALG_RS06335 and MALG_RS12800

3. ATP:pyruvate,phosphate phosphotransferase (rxn00151_c0), EC 2.7.9.1
   ATP + Phosphate + Pyruvate <=> PPi + AMP + Phosphoenolpyruvate + 2 H+  (cytosol)
   Genes: MALG_RS10660

4. Acetyl phosphate phosphohydrolase (rxn00227_c0), EC 3.6.1.7
   H2O + Acetylphosphate => Phosphate + Acetate + H+  (cytosol)
   Genes: MALG_RS04065

5. (R)-S-Lactoylglutathione hydrolase (rxn01274_c0), EC 3.1.2.6
   H2O + (R)-S-Lactoylglutathione => GSH + H+ + D-Lactate  (cytosol)
   Genes: MALG_RS02915

6. (R)-S-Lactoylglutathione methylglyoxal-lyase (isomerizing) (rxn01834_c0), EC 4.4.1.5
   (R)-S-Lactoylglutathione <=> GSH + 2-Oxopropanal  (cytosol)
   Genes: MALG_RS03450 and MALG_RS05405 and MALG_RS06200 and MALG_RS22605

7. acetyl-CoA:glyoxylate C-acetyltransferase (thioester-hydrolysing, carboxymethyl-forming) (rxn00330_c0), EC 2.3.3.9, 4.1.3.2
   H2O + Acetyl-CoA + Glyoxalate => CoA + H+ + L-Malate  (cytosol)
   Genes: MALG_RS05385

8. (S)-Malate:NADP+ oxidoreductase(oxaloacetate-decarboxylating) (rxn00161_c0), EC 1.1.1.40
   NADP + L-Malate => NADPH + CO2 + Pyruvate  (cytosol)
   Genes: MALG_RS03315 and MALG_RS17535